One subsystem of filtered-Reactions.tbl (DriesClose/Validation-PaRMMoSaHN), a genome-scale metabolic model of an organism or community that the file does not name: 11 reactions and 2 genes.

- Phosphate + Adenosine ⇌ Adenine + Ribose 1-phosphate in the cytosol. Adenosine:phosphate alpha-D-ribosyltransferase (EC 2.4.2.1), encoded by OCPOBL_14015 or OCPOBL_15865. KEGG R01561; MetaNetX MNXR103343.
- Phosphate + Deoxyadenosine ⇌ Adenine + deoxyribose-1-phosphate in the cytosol. Deoxyadenosine:orthophosphate ribosyltransferase (EC 2.4.2.1), encoded by OCPOBL_14015 or OCPOBL_15865. KEGG R02557; MetaNetX MNXR103344.
- Phosphate + Deoxyguanosine ⇌ Guanine + deoxyribose-1-phosphate in the cytosol. Deoxyguanosine:orthophosphate ribosyltransferase (EC 2.4.2.1), encoded by OCPOBL_14015 or OCPOBL_15865. KEGG R01969; MetaNetX MNXR103346.
- Phosphate + Guanosine ⇌ Ribose 1-phosphate + Guanine in the cytosol. guanosine:phosphate alpha-D-ribosyltransferase (EC 2.4.2.1), encoded by OCPOBL_14015 or OCPOBL_15865. KEGG R02147; MetaNetX MNXR103345.
- Phosphate + Inosine ⇌ Ribose 1-phosphate + HYXN in the cytosol. inosine:phosphate alpha-D-ribosyltransferase (EC 2.4.2.1), encoded by OCPOBL_14015 or OCPOBL_15865. KEGG R01863; MetaNetX MNXR103347.
- Phosphate + Deoxyinosine ⇌ HYXN + deoxyribose-1-phosphate in the cytosol. Deoxyinosine:orthophosphate ribosyltransferase (EC 2.4.2.1), encoded by OCPOBL_14015 or OCPOBL_15865. KEGG R02748; MetaNetX MNXR103348.
- Phosphate + Deoxyuridine ⇌ Uracil + deoxyribose-1-phosphate in the cytosol. deoxyuridine:orthophosphate 2-deoxy-D-ribosyltransferase (EC 2.4.2.1), encoded by OCPOBL_14015 or OCPOBL_15865. KEGG R02484; MetaNetX MNXR97818.
- Phosphate + Nebularine ⇌ Ribose 1-phosphate + Purine in the cytosol. purine-nucleoside:phosphate ribosyltransferase (EC 2.4.2.1), encoded by OCPOBL_14015 or OCPOBL_15865. KEGG R08368; MetaNetX MNXR103350.
- Phosphate + N-Ribosylnicotinamide → H+ + Ribose 1-phosphate + Nicotinamide in the cytosol. N-Ribosylnicotinamide:orthophosphate ribosyltransferase (EC 2.4.2.1), encoded by OCPOBL_14015 or OCPOBL_15865. KEGG R02294; MetaNetX MNXR103048.
- Phosphate + Nicotinate D-ribonucleoside → H+ + Ribose 1-phosphate + Niacin in the cytosol. Nicotinate D-ribonucleoside:orthophosphate ribosyltransferase (EC 2.4.2.1), encoded by OCPOBL_14015 or OCPOBL_15865. KEGG R02295; MetaNetX MNXR102011.
- Phosphate + Xanthosine → Ribose 1-phosphate + XAN in the cytosol. Xanthosine:orthophosphate ribosyltransferase (EC 2.4.2.1), encoded by OCPOBL_14015 or OCPOBL_15865. KEGG R02297; MetaNetX MNXR103349.

Subsystem: nucleoside and nucleotide degradation (archaea)